L-arginine degradation IX (arginine:pyruvate transaminase pathway) in an organism or community that the file does not name
Subsystem of B_wexlerae (DriesClose/Validation-PaRMMoSaHN), a genome-scale metabolic model of an organism or community that the file does not name. It holds 3 reactions and 3 genes.

- H+ + 2-Oxo-5-guanidinopentanoate => CO2 + 4-Guanidinobutanal in the cytosol. 2-oxo-5-Guanidinopentanoate carboxy-lyase (EC 4.1.1.75), encoded by KMAKEL_13665 or KMAKEL_18095.
- H2O + NAD + 4-Guanidinobutanal <=> 2 H+ + NADH + 4-Guanidinobutanoate in the cytosol. 4-Guanidinobutanal:NAD+ 1-oxidoreductase (EC 1.2.1.54), encoded by KMAKEL_18435.
- H2O + 4-Guanidinobutanoate => Urea + GABA in the cytosol. 4-Guanidinobutanoate amidinohydrolase (EC 3.5.3.7), no gene assigned.